Linoleic acid metabolism in Toxoplasma gondii ME49
Subsystem of model_Tgondii_diamond (BioSystemsUM/merlinv4_paper), a genome-scale metabolic model of Toxoplasma gondii ME49. It holds 3 reactions and 4 genes.

reaction | equation | compartment | EC | gene rule | PMID
Phosphatidylcholine + H2O <=> 1-Acyl-sn-glycero-3-phosphocholine + Linoleate | H2O + Phosphatidylcholine <-> 1-Acyl-sn-glycero-3-phosphocholine + Linoleate | inside | 3.1.1.4 | TGME49_261230 or TGME49_309210 or TGME49_216680 | -
Linoleate + Oxygen + NADPH + H+ <=> 12(13)-EpOME + NADP+ + H2O | Oxygen + H+ + NADPH + Linoleate <-> H2O + NADP+ + 12(13)-EpOME | inside | 1.14.14.1 | TGME49_315770 | -
Linoleate + Oxygen + NADPH + H+ <=> 9(10)-EpOME + NADP+ + H2O | Oxygen + H+ + NADPH + Linoleate <-> H2O + NADP+ + 9(10)-EpOME | inside | 1.14.14.1 | TGME49_315770 | -

Genes: TGME49_261230, TGME49_309210, TGME49_216680, TGME49_315770